# Metabolic pathways - Paludibacter propionicigenes (part 3 of 6)
KEGG pathway ppn01100
Organism: Paludibacter propionicigenes (Prokaryotes > Bacteria > Bacteroidota > Paludibacter)
Derived from the reference map by orthology, which does not show that the pathway is active here.

## Tetrahydrofolate biosynthesis, GTP => THF (module M00126, partly present)
4. 2,5-Diamino-6-(5'-triphosphoryl-3',4'-trihydroxy-2'-oxopentyl)-amino-4-oxopyrimidine <=> 7,8-Dihydroneopterin 3'-triphosphate. Reaction R04639 (Palpr_2385), as in step 4 of module M00988.
5. 7,8-Dihydroneopterin 3'-triphosphate <=> Dihydroneopterin phosphate. Reaction R04638. No gene is listed for this step.
6. Dihydroneopterin phosphate <=> 7,8-Dihydroneopterin. Reaction R04621. No gene is listed for this step.
7. 7,8-Dihydroneopterin <=> 6-(Hydroxymethyl)-7,8-dihydropterin. 7,8-Dihydroneopterin <=> Glycolaldehyde + 6-(Hydroxymethyl)-7,8-dihydropterin (R03504, EC 4.1.2.25). Catalysed by 7,8-dihydroneopterin aldolase/epimerase/oxygenase: Palpr_2833.
8. 6-(Hydroxymethyl)-7,8-dihydropterin <=> 6-Hydroxymethyl-7,8-dihydropterin diphosphate. ATP + 6-(Hydroxymethyl)-7,8-dihydropterin <=> AMP + 6-Hydroxymethyl-7,8-dihydropterin diphosphate (R03503, EC 2.7.6.3). Catalysed by 2-amino-4-hydroxy-6-hydroxymethyldihydropteridine diphosphokinase: Palpr_0425, Palpr_2740.
9. From the product of step 7: 6-(Hydroxymethyl)-7,8-dihydropterin <=> Dihydropteroate. 6-(Hydroxymethyl)-7,8-dihydropterin + 4-Aminobenzoate <=> Dihydropteroate + H2O (R03066, EC 2.5.1.15). Catalysed by dihydropteroate synthase: Palpr_1924.
10. From the product of step 8: 6-Hydroxymethyl-7,8-dihydropterin diphosphate <=> Dihydropteroate. 6-Hydroxymethyl-7,8-dihydropterin diphosphate + 4-Aminobenzoate <=> Diphosphate + Dihydropteroate (R03067, EC 2.5.1.15). Catalysed by dihydropteroate synthase: Palpr_1924.
11. Dihydropteroate <=> Dihydrofolate. ATP + Dihydropteroate + L-Glutamate <=> ADP + Orthophosphate + Dihydrofolate (R02237, EC 6.3.2.12, 6.3.2.17). Catalysed by dihydrofolate synthase / folylpolyglutamate synthase: Palpr_0639.
12. Dihydrofolate <=> Tetrahydrofolate. Tetrahydrofolate + NAD+ <=> Dihydrofolate + NADH + H+ (R00936, EC 1.5.1.3). Catalysed by dihydrofolate reductase: Palpr_0859. Alternatively: Tetrahydrofolate + NADP+ <=> Dihydrofolate + NADPH + H+ (R00939, EC 1.5.1.3). Catalysed by dihydrofolate reductase: Palpr_0859.

## De novo purine biosynthesis, PRPP + glutamine => IMP (module M00048, partly present)
1. 5-Phospho-alpha-D-ribose 1-diphosphate + L-Glutamine <=> 5-Phosphoribosylamine. 5-Phosphoribosylamine + Diphosphate + L-Glutamate <=> L-Glutamine + 5-Phospho-alpha-D-ribose 1-diphosphate + H2O (R01072, EC 2.4.2.14). Catalysed by amidophosphoribosyltransferase: Palpr_0799.
2. 5-Phosphoribosylamine <=> 5'-Phosphoribosylglycinamide. ATP + 5-Phosphoribosylamine + Glycine <=> ADP + Orthophosphate + 5'-Phosphoribosylglycinamide (R04144, EC 6.3.4.13). Catalysed by phosphoribosylamine---glycine ligase: Palpr_2164.
3. 5'-Phosphoribosylglycinamide <=> 5'-Phosphoribosyl-N-formylglycinamide. 10-Formyltetrahydrofolate + 5'-Phosphoribosylglycinamide <=> Tetrahydrofolate + 5'-Phosphoribosyl-N-formylglycinamide (R04325, EC 2.1.2.2). Catalysed by phosphoribosylglycinamide formyltransferase 1: Palpr_2157. Alternatively: Formate + ATP + 5'-Phosphoribosylglycinamide <=> ADP + Orthophosphate + 5'-Phosphoribosyl-N-formylglycinamide (R06974, EC 6.3.1.21). Catalysed by phosphoribosylglycinamide formyltransferase 2: Palpr_0538.
4. 5'-Phosphoribosyl-N-formylglycinamide <=> 2-(Formamido)-N1-(5'-phosphoribosyl)acetamidine. ATP + 5'-Phosphoribosyl-N-formylglycinamide + L-Glutamine + H2O <=> ADP + Orthophosphate + 2-(Formamido)-N1-(5'-phosphoribosyl)acetamidine + L-Glutamate (R04463, EC 6.3.5.3). Catalysed by phosphoribosylformylglycinamidine synthase: Palpr_0764.
5. 2-(Formamido)-N1-(5'-phosphoribosyl)acetamidine <=> Aminoimidazole ribotide. ATP + 2-(Formamido)-N1-(5'-phosphoribosyl)acetamidine <=> ADP + Orthophosphate + Aminoimidazole ribotide (R04208, EC 6.3.3.1). Catalysed by phosphoribosylformylglycinamidine cyclo-ligase: Palpr_1285.
6. Aminoimidazole ribotide <=> 5-Carboxyamino-1-(5-phospho-D-ribosyl)imidazole. Reaction R07404. No gene is listed for this step.
7. 5-Carboxyamino-1-(5-phospho-D-ribosyl)imidazole <=> 1-(5-Phospho-D-ribosyl)-5-amino-4-imidazolecarboxylate (R07405, EC 5.4.99.18). Catalysed by 5-(carboxyamino)imidazole ribonucleotide mutase: Palpr_2856.
8. 1-(5-Phospho-D-ribosyl)-5-amino-4-imidazolecarboxylate <=> 1-(5'-Phosphoribosyl)-5-amino-4-(N-succinocarboxamide)-imidazole. ATP + 1-(5-Phospho-D-ribosyl)-5-amino-4-imidazolecarboxylate + L-Aspartate <=> ADP + Orthophosphate + 1-(5'-Phosphoribosyl)-5-amino-4-(N-succinocarboxamide)-imidazole (R04591, EC 6.3.2.6). Catalysed by phosphoribosylaminoimidazole-succinocarboxamide synthase: Palpr_0489.
9. 1-(5'-Phosphoribosyl)-5-amino-4-(N-succinocarboxamide)-imidazole <=> 1-(5'-Phosphoribosyl)-5-amino-4-imidazolecarboxamide. 1-(5'-Phosphoribosyl)-5-amino-4-(N-succinocarboxamide)-imidazole <=> Fumarate + 1-(5'-Phosphoribosyl)-5-amino-4-imidazolecarboxamide (R04559, EC 4.3.2.2). Catalysed by adenylosuccinate lyase: Palpr_2192.
10. 1-(5'-Phosphoribosyl)-5-amino-4-imidazolecarboxamide <=> 1-(5'-Phosphoribosyl)-5-formamido-4-imidazolecarboxamide. 10-Formyltetrahydrofolate + 1-(5'-Phosphoribosyl)-5-amino-4-imidazolecarboxamide <=> Tetrahydrofolate + 1-(5'-Phosphoribosyl)-5-formamido-4-imidazolecarboxamide (R04560, EC 2.1.2.3). Catalysed by phosphoribosylaminoimidazolecarboxamide formyltransferase / IMP cyclohydrolase: IMP cyclohydrolase (Palpr_2056).
11. 1-(5'-Phosphoribosyl)-5-formamido-4-imidazolecarboxamide <=> IMP. IMP + H2O <=> 1-(5'-Phosphoribosyl)-5-formamido-4-imidazolecarboxamide (R01127, EC 3.5.4.10). Catalysed by phosphoribosylaminoimidazolecarboxamide formyltransferase / IMP cyclohydrolase: IMP cyclohydrolase.

## KDO2-lipid A biosynthesis, Raetz pathway, LpxL-LpxM type (module M00060, partly present)
1. UDP-N-acetyl-alpha-D-glucosamine <=> UDP-3-O-(3-hydroxytetradecanoyl)-N-acetylglucosamine. (3R)-3-Hydroxytetradecanoyl-[acyl-carrier protein] + UDP-N-acetyl-alpha-D-glucosamine <=> Acyl-carrier protein + UDP-3-O-(3-hydroxytetradecanoyl)-N-acetylglucosamine (R04567, EC 2.3.1.129). Catalysed by UDP-N-acetylglucosamine acyltransferase: Palpr_2427.
2. UDP-3-O-(3-hydroxytetradecanoyl)-N-acetylglucosamine <=> UDP-3-O-(3-hydroxytetradecanoyl)-D-glucosamine. UDP-3-O-(3-hydroxytetradecanoyl)-N-acetylglucosamine + H2O <=> UDP-3-O-(3-hydroxytetradecanoyl)-D-glucosamine + Acetate (R04587, EC 3.5.1.108). Catalysed by UDP-3-O-[3-hydroxymyristoyl] N-acetylglucosamine deacetylase / 3-hydroxyacyl-[acyl-carrier-protein] dehydratase: Palpr_2426.
3. UDP-3-O-(3-hydroxytetradecanoyl)-D-glucosamine <=> UDP-2,3-bis(3-hydroxytetradecanoyl)glucosamine. UDP-3-O-(3-hydroxytetradecanoyl)-D-glucosamine + (3R)-3-Hydroxytetradecanoyl-[acyl-carrier protein] <=> UDP-2,3-bis(3-hydroxytetradecanoyl)glucosamine + Acyl-carrier protein (R04550, EC 2.3.1.191). Catalysed by UDP-3-O-[3-hydroxymyristoyl] glucosamine N-acyltransferase: Palpr_2425.
4. UDP-2,3-bis(3-hydroxytetradecanoyl)glucosamine <=> Lipid X. UDP-2,3-bis(3-hydroxytetradecanoyl)glucosamine + H2O <=> UMP + Lipid X (R04549, EC 3.6.1.54). Catalysed by UDP-2,3-diacylglucosamine hydrolase: Palpr_1271.
5. UDP-2,3-bis(3-hydroxytetradecanoyl)glucosamine + Lipid X <=> Lipid A disaccharide. UDP-2,3-bis(3-hydroxytetradecanoyl)glucosamine + Lipid X <=> UDP + Lipid A disaccharide (R04606, EC 2.4.1.182). Catalysed by lipid-A-disaccharide synthase: Palpr_3029.
6. Lipid A disaccharide <=> 2,3,2'3'-Tetrakis(3-hydroxytetradecanoyl)-D-glucosaminyl-1,6-beta-D-glucosamine 1,4'-bisphosphate. ATP + Lipid A disaccharide <=> ADP + 2,3,2'3'-Tetrakis(3-hydroxytetradecanoyl)-D-glucosaminyl-1,6-beta-D-glucosamine 1,4'-bisphosphate (R04657, EC 2.7.1.130). Catalysed by tetraacyldisaccharide 4'-kinase: Palpr_2187.
7. 2,3,2'3'-Tetrakis(3-hydroxytetradecanoyl)-D-glucosaminyl-1,6-beta-D-glucosamine 1,4'-bisphosphate <=> 3-Deoxy-D-manno-octulosonyl-lipid IV(A). 2,3,2'3'-Tetrakis(3-hydroxytetradecanoyl)-D-glucosaminyl-1,6-beta-D-glucosamine 1,4'-bisphosphate + CMP-3-deoxy-D-manno-octulosonate <=> 3-Deoxy-D-manno-octulosonyl-lipid IV(A) + CMP (R04658, EC 2.4.99.12). Catalysed by 3-deoxy-D-manno-octulosonic-acid transferase: Palpr_2596.
8. 3-Deoxy-D-manno-octulosonyl-lipid IV(A) <=> KDO2-lipid IVA. 3-Deoxy-D-manno-octulosonyl-lipid IV(A) + CMP-3-deoxy-D-manno-octulosonate <=> KDO2-lipid IVA + CMP (R05074, EC 2.4.99.13). Catalysed by 3-deoxy-D-manno-octulosonic-acid transferase: Palpr_2596.
9. KDO2-lipid IVA <=> Lauroyl-KDO2-lipid IV(A). Dodecanoyl-[acyl-carrier protein] + KDO2-lipid IVA <=> Lauroyl-KDO2-lipid IV(A) + Acyl-carrier protein (R05146, EC 2.3.1.241). Catalysed by Kdo2-lipid IVA lauroyltransferase/acyltransferase: Palpr_0608.
10. Lauroyl-KDO2-lipid IV(A) <=> KDO2-lipid A. Reaction R05075. No gene is listed for this step.

## Riboflavin biosynthesis, plants and bacteria, GTP => riboflavin/FMN/FAD (module M00125, partly present)
1. GTP <=> 2,5-Diamino-6-(5-phospho-D-ribosylamino)pyrimidin-4(3H)-one. GTP + 4 H2O <=> Formate + 2,5-Diamino-6-(5-phospho-D-ribosylamino)pyrimidin-4(3H)-one + 2 Orthophosphate (R00425, EC 3.5.4.25). Catalysed by 3,4-dihydroxy 2-butanone 4-phosphate synthase / GTP cyclohydrolase II: Palpr_0989.
2. 2,5-Diamino-6-(5-phospho-D-ribosylamino)pyrimidin-4(3H)-one <=> 5-Amino-6-(5'-phosphoribosylamino)uracil. 2,5-Diamino-6-(5-phospho-D-ribosylamino)pyrimidin-4(3H)-one + H2O <=> 5-Amino-6-(5'-phosphoribosylamino)uracil + Ammonia (R03459, EC 3.5.4.26). Catalysed by diaminohydroxyphosphoribosylaminopyrimidine deaminase / 5-amino-6-(5-phosphoribosylamino)uracil reductase: Palpr_1368.
3. 5-Amino-6-(5'-phosphoribosylamino)uracil <=> 5-Amino-6-(5'-phospho-D-ribitylamino)uracil. 5-Amino-6-(5'-phospho-D-ribitylamino)uracil + NADP+ <=> 5-Amino-6-(5'-phosphoribosylamino)uracil + NADPH + H+ (R03458, EC 1.1.1.193). Catalysed by diaminohydroxyphosphoribosylaminopyrimidine deaminase / 5-amino-6-(5-phosphoribosylamino)uracil reductase: Palpr_1368.
4. 5-Amino-6-(5'-phospho-D-ribitylamino)uracil <=> 5-Amino-6-(1-D-ribitylamino)uracil. Reaction R07280. No gene is listed for this step.
5. New starting compound: D-Ribulose 5-phosphate <=> L-3,4-Dihydroxybutan-2-one 4-phosphate. D-Ribulose 5-phosphate <=> L-3,4-Dihydroxybutan-2-one 4-phosphate + Formate (R07281, EC 4.1.99.12). Catalysed by 3,4-dihydroxy 2-butanone 4-phosphate synthase / GTP cyclohydrolase II: Palpr_0989.
6. 5-Amino-6-(1-D-ribitylamino)uracil + L-3,4-Dihydroxybutan-2-one 4-phosphate <=> 6,7-Dimethyl-8-(D-ribityl)lumazine. 5-Amino-6-(1-D-ribitylamino)uracil + L-3,4-Dihydroxybutan-2-one 4-phosphate <=> 6,7-Dimethyl-8-(D-ribityl)lumazine + 2 H2O + Orthophosphate (R04457, EC 2.5.1.78). Catalysed by 6,7-dimethyl-8-ribityllumazine synthase: Palpr_0812.
7. 6,7-Dimethyl-8-(D-ribityl)lumazine <=> Riboflavin. 2 6,7-Dimethyl-8-(D-ribityl)lumazine <=> Riboflavin + 5-Amino-6-(1-D-ribitylamino)uracil (R00066, EC 2.5.1.9). Catalysed by riboflavin synthase: Palpr_1475.
8. Riboflavin <=> FMN. ATP + Riboflavin <=> ADP + FMN (R00549, EC 2.7.1.26). Catalysed by riboflavin kinase / FMN adenylyltransferase: Palpr_2756.
9. FMN <=> FAD. ATP + FMN <=> Diphosphate + FAD (R00161, EC 2.7.7.2). Catalysed by riboflavin kinase / FMN adenylyltransferase: Palpr_2756.

## Deoxyribonucleotide biosynthesis, ADP/GDP/CDP/UDP => dATP/dGTP/dCTP/dUTP (module M00053, partly present)
1. ADP <=> dADP. dADP + Thioredoxin disulfide + H2O <=> Thioredoxin + ADP (R02017, EC 1.17.4.1). Catalysed by ribonucleoside-diphosphate reductase alpha chain: Palpr_0610.
2. dADP <=> dATP. ATP + dADP <=> ADP + dATP (R01137, EC 2.7.4.6). Catalysed by nucleoside-diphosphate kinase: Palpr_2390.
3. New starting compound: GDP <=> dGDP. dGDP + Thioredoxin disulfide + H2O <=> GDP + Thioredoxin (R02019, EC 1.17.4.1). Catalysed by ribonucleoside-diphosphate reductase alpha chain: Palpr_0610.
4. dGDP <=> dGTP. ATP + dGDP <=> ADP + dGTP (R01857, EC 2.7.4.6). Catalysed by nucleoside-diphosphate kinase: Palpr_2390.
5. New starting compound: CDP <=> dCDP. dCDP + Thioredoxin disulfide + H2O <=> Thioredoxin + CDP (R02024, EC 1.17.4.1). Catalysed by ribonucleoside-diphosphate reductase alpha chain: Palpr_0610.
6. dCDP <=> dCTP. ATP + dCDP <=> ADP + dCTP (R02326, EC 2.7.4.6). Catalysed by nucleoside-diphosphate kinase: Palpr_2390.
7. New starting compound: UDP <=> dUDP. dUDP + Thioredoxin disulfide + H2O <=> Thioredoxin + UDP (R02018, EC 1.17.4.1). Catalysed by ribonucleoside-diphosphate reductase alpha chain: Palpr_0610.
8. dUDP <=> dUTP. ATP + dUDP <=> ADP + dUTP (R02331, EC 2.7.4.6). Catalysed by nucleoside-diphosphate kinase: Palpr_2390.

## Menaquinone biosynthesis, chorismate (+ polyprenyl-PP) => menaquinol (module M00116, partly present)
1. Chorismate <=> Isochorismate (R01717, EC 5.4.4.2). Catalysed by isochorismate synthase: Palpr_1534.
2. Isochorismate <=> 2-Succinyl-5-enolpyruvyl-6-hydroxy-3-cyclohexene-1-carboxylate. Isochorismate + 2-Oxoglutarate <=> 2-Succinyl-5-enolpyruvyl-6-hydroxy-3-cyclohexene-1-carboxylate + CO2 (R08165, EC 2.2.1.9). Catalysed by 2-succinyl-5-enolpyruvyl-6-hydroxy-3-cyclohexene-1-carboxylate synthase: Palpr_1533.
3. 2-Succinyl-5-enolpyruvyl-6-hydroxy-3-cyclohexene-1-carboxylate <=> (1R,6R)-6-Hydroxy-2-succinylcyclohexa-2,4-diene-1-carboxylate. Reaction R08166. No gene is listed for this step.
4. (1R,6R)-6-Hydroxy-2-succinylcyclohexa-2,4-diene-1-carboxylate <=> 2-Succinylbenzoate. 2-Succinylbenzoate + H2O <=> (1R,6R)-6-Hydroxy-2-succinylcyclohexa-2,4-diene-1-carboxylate (R04031, EC 4.2.1.113). Catalysed by o-succinylbenzoate synthase: Palpr_0479, Palpr_1530.
5. 2-Succinylbenzoate <=> 2-Succinylbenzoyl-CoA. ATP + 2-Succinylbenzoate + CoA <=> AMP + Diphosphate + 2-Succinylbenzoyl-CoA (R04030, EC 6.2.1.26). Catalysed by o-succinylbenzoate---CoA ligase: Palpr_1529.
6. 2-Succinylbenzoyl-CoA <=> 1,4-Dihydroxy-2-naphthoyl-CoA. 2-Succinylbenzoyl-CoA <=> 1,4-Dihydroxy-2-naphthoyl-CoA + H2O (R07263, EC 4.1.3.36). Catalysed by naphthoate synthase: Palpr_1532.
7. 1,4-Dihydroxy-2-naphthoyl-CoA <=> 1,4-Dihydroxy-2-naphthoate. 1,4-Dihydroxy-2-naphthoyl-CoA + H2O <=> 1,4-Dihydroxy-2-naphthoate + CoA (R07262, EC 3.1.2.28). Catalysed by 1,4-dihydroxy-2-naphthoyl-CoA hydrolase: Palpr_1535.
8. 1,4-Dihydroxy-2-naphthoate + all-trans-Polyprenyl diphosphate <=> Demethylmenaquinol. all-trans-Polyprenyl diphosphate + 1,4-Dihydroxy-2-naphthoate <=> Demethylmenaquinol + Diphosphate + CO2 (R10757, EC 2.5.1.74). Catalysed by 1,4-dihydroxy-2-naphthoate polyprenyltransferase: Palpr_1531.
9. Demethylmenaquinol <=> Menaquinol. Demethylmenaquinol + S-Adenosyl-L-methionine <=> Menaquinol + S-Adenosyl-L-homocysteine (R09736, EC 2.1.1.163). Catalysed by demethylmenaquinone methyltransferase / 2-methoxy-6-polyprenyl-1,4-benzoquinol methylase: Palpr_0377.

## C5 isoprenoid biosynthesis, non-mevalonate pathway (module M00096, partly present)
1. D-Glyceraldehyde 3-phosphate + Pyruvate <=> 1-Deoxy-D-xylulose 5-phosphate. Pyruvate + D-Glyceraldehyde 3-phosphate <=> 1-Deoxy-D-xylulose 5-phosphate + CO2 (R05636, EC 2.2.1.7). Catalysed by 1-deoxy-D-xylulose-5-phosphate synthase: Palpr_0135.
2. 1-Deoxy-D-xylulose 5-phosphate <=> 2-C-Methyl-D-erythritol 4-phosphate. 2-C-Methyl-D-erythritol 4-phosphate + NADP+ <=> 1-Deoxy-D-xylulose 5-phosphate + NADPH + H+ (R05688, EC 1.1.1.267). Catalysed by 1-deoxy-D-xylulose-5-phosphate reductoisomerase: Palpr_2839.
3. 2-C-Methyl-D-erythritol 4-phosphate <=> 4-(Cytidine 5'-diphospho)-2-C-methyl-D-erythritol. 2-C-Methyl-D-erythritol 4-phosphate + CTP <=> 4-(Cytidine 5'-diphospho)-2-C-methyl-D-erythritol + Diphosphate (R05633, EC 2.7.7.60). Catalysed by 2-C-methyl-D-erythritol 4-phosphate cytidylyltransferase: Palpr_2387.
4. 4-(Cytidine 5'-diphospho)-2-C-methyl-D-erythritol <=> 2-Phospho-4-(cytidine 5'-diphospho)-2-C-methyl-D-erythritol. 4-(Cytidine 5'-diphospho)-2-C-methyl-D-erythritol + ATP <=> 2-Phospho-4-(cytidine 5'-diphospho)-2-C-methyl-D-erythritol + ADP (R05634, EC 2.7.1.148). Catalysed by 4-diphosphocytidyl-2-C-methyl-D-erythritol kinase: Palpr_0822.
5. 2-Phospho-4-(cytidine 5'-diphospho)-2-C-methyl-D-erythritol <=> 2-C-Methyl-D-erythritol 2,4-cyclodiphosphate. 2-Phospho-4-(cytidine 5'-diphospho)-2-C-methyl-D-erythritol <=> 2-C-Methyl-D-erythritol 2,4-cyclodiphosphate + CMP (R05637, EC 4.6.1.12). Catalysed by 2-C-methyl-D-erythritol 2,4-cyclodiphosphate synthase: Palpr_1310.
6. 2-C-Methyl-D-erythritol 2,4-cyclodiphosphate <=> 1-Hydroxy-2-methyl-2-butenyl 4-diphosphate. 2-C-Methyl-D-erythritol 2,4-cyclodiphosphate + 2 Reduced ferredoxin <=> 1-Hydroxy-2-methyl-2-butenyl 4-diphosphate + H2O + 2 Oxidized ferredoxin (R08689, EC 1.17.7.1). Catalysed by (E)-4-hydroxy-3-methylbut-2-enyl-diphosphate synthase: Palpr_2684. Alternatively: 1-Hydroxy-2-methyl-2-butenyl 4-diphosphate + H2O + Oxidized flavodoxin <=> 2-C-Methyl-D-erythritol 2,4-cyclodiphosphate + Reduced flavodoxin (R10859, EC 1.17.7.3). Catalysed by (E)-4-hydroxy-3-methylbut-2-enyl-diphosphate synthase: Palpr_2684.
7. 1-Hydroxy-2-methyl-2-butenyl 4-diphosphate <=> Isopentenyl diphosphate. 1-Hydroxy-2-methyl-2-butenyl 4-diphosphate + 2 Reduced ferredoxin + 2 H+ <=> Isopentenyl diphosphate + 2 Oxidized ferredoxin + H2O (R05884, EC 1.17.7.4). Catalysed by 4-hydroxy-3-methylbut-2-en-1-yl diphosphate reductase: Palpr_2797.
8. Isopentenyl diphosphate <=> Dimethylallyl diphosphate. Reaction R01123. No gene is listed for this step.

## Heme biosynthesis, bacteria, glutamyl-tRNA => coproporphyrin III => heme (module M00926, partly present)
1. L-Glutamyl-tRNA(Glu) <=> (S)-4-Amino-5-oxopentanoate. Reaction R04109 (Palpr_2585), as in step 2 of module M00121.
2. (S)-4-Amino-5-oxopentanoate <=> 5-Aminolevulinate. Reaction R02272 (Palpr_2581), as in step 3 of module M00121.
3. 5-Aminolevulinate <=> Porphobilinogen. Reaction R00036 (Palpr_2582), as in step 4 of module M00121.
4. Porphobilinogen <=> Hydroxymethylbilane. Reaction R00084 (Palpr_2584), as in step 5 of module M00121.
5. Hydroxymethylbilane <=> Uroporphyrinogen III. Reaction R03165 (Palpr_2184, Palpr_2583), as in step 6 of module M00121.
6. Uroporphyrinogen III <=> Coproporphyrinogen III. Reaction R03197 (Palpr_2580), as in step 7 of module M00121.
7. Coproporphyrinogen III <=> Coproporphyrin III. Coproporphyrinogen III + 3 Oxygen <=> Coproporphyrin III + 3 Hydrogen peroxide (R04178, EC 1.3.3.15). Catalysed by protoporphyrinogen/coproporphyrinogen III oxidase: Palpr_2577.
8. Coproporphyrin III <=> Fe-coproporphyrin III. Fe-coproporphyrin III + 2 H+ <=> Coproporphyrin III + Fe2+ (R11329, EC 4.99.1.9). Catalysed by protoporphyrin/coproporphyrin ferrochelatase: Palpr_2578.
9. Fe-coproporphyrin III <=> Heme. Reaction R11522. No gene is listed for this step.

## Methionine biosynthesis, aspartate => homoserine => methionine (module M00017, partly present)
1. L-Aspartate <=> 4-Phospho-L-aspartate. Reaction R00480 (Palpr_0234, Palpr_2973, aspartate kinase), as in step 1 of module M00527.
2. 4-Phospho-L-aspartate <=> L-Aspartate 4-semialdehyde. Reaction R02291 (Palpr_2098), as in step 2 of module M00527.
3. L-Aspartate 4-semialdehyde <=> L-Homoserine. L-Homoserine + NAD+ <=> L-Aspartate 4-semialdehyde + NADH + H+ (R01773, EC 1.1.1.3). Catalysed by bifunctional aspartokinase / homoserine dehydrogenase 1: aspartate kinase. Alternatively: L-Homoserine + NADP+ <=> L-Aspartate 4-semialdehyde + NADPH + H+ (R01775, EC 1.1.1.3). Catalysed by bifunctional aspartokinase / homoserine dehydrogenase 1: aspartate kinase.
4. L-Homoserine <=> O-Succinyl-L-homoserine. Succinyl-CoA + L-Homoserine <=> CoA + O-Succinyl-L-homoserine (R01777, EC 2.3.1.46). Catalysed by homoserine O-succinyltransferase/O-acetyltransferase: Palpr_0193.
5. O-Succinyl-L-homoserine <=> L-Cystathionine. Reaction R03260. No gene is listed for this step.
6. From the product of step 3: L-Homoserine <=> O-Phospho-L-homoserine. Reaction R01771. No gene is listed for this step.
7. O-Phospho-L-homoserine <=> L-Cystathionine. Reaction R13363. No gene is listed for this step.
8. L-Cystathionine <=> L-Homocysteine. L-Cystathionine + H2O <=> L-Homocysteine + Ammonia + Pyruvate (R01286, EC 4.4.1.13). Catalysed by cysteine-S-conjugate beta-lyase: Palpr_1351.
9. L-Homocysteine <=> L-Methionine. 5-Methyltetrahydrofolate + L-Homocysteine <=> Tetrahydrofolate + L-Methionine (R00946, EC 2.1.1.13). Catalysed by 5-methyltetrahydrofolate--homocysteine methyltransferase: Palpr_1747.

## Arginine biosynthesis, glutamate => acetylcitrulline => arginine (module M00845, partly present)
1. L-Glutamate <=> N-Acetyl-L-glutamate. Reaction R00259 (Palpr_1807), as in step 1 of module M00028.
2. N-Acetyl-L-glutamate <=> N-Acetyl-L-glutamate 5-phosphate. Reaction R02649 (Palpr_1695), as in step 2 of module M00028.
3. N-Acetyl-L-glutamate 5-phosphate <=> N-Acetyl-L-glutamate 5-semialdehyde. Reaction R03443 (Palpr_1989), as in step 3 of module M00028.
4. N-Acetyl-L-glutamate 5-semialdehyde <=> N-Acetylornithine. Reaction R02283 (Palpr_2180), as in step 4 of module M00028.
5. N-Acetylornithine + Carbamoyl phosphate <=> N-Acetyl-L-citrulline. Reaction R07245. No gene is listed for this step.
6. N-Acetyl-L-citrulline <=> L-Citrulline. N-Acetyl-L-citrulline + H2O <=> Acetate + L-Citrulline (R09107, EC 3.5.1.16). Catalysed by acetylornithine deacetylase: Palpr_1688.
7. L-Citrulline + L-Aspartate <=> N-(L-Arginino)succinate. ATP + L-Citrulline + L-Aspartate <=> AMP + Diphosphate + N-(L-Arginino)succinate (R01954, EC 6.3.4.5). Catalysed by argininosuccinate synthase: Palpr_1897.
8. N-(L-Arginino)succinate <=> L-Arginine + Fumarate. N-(L-Arginino)succinate <=> Fumarate + L-Arginine (R01086, EC 4.3.2.1). Catalysed by argininosuccinate lyase: Palpr_1906.

## Cobalamin biosynthesis, aerobic, uroporphyrinogen III => precorrin 2 => cobyrinate a,c-diamide (module M00925, partly present)
1. Uroporphyrinogen III <=> Precorrin 2. Reaction R03194 (Palpr_2576), as in step 1 of module M00924.
2. Precorrin 2 <=> Precorrin 3A. S-Adenosyl-L-methionine + Precorrin 2 <=> S-Adenosyl-L-homocysteine + Precorrin 3A + H+ (R03948, EC 2.1.1.130). Catalysed by precorrin-2/cobalt-factor-2 C20-methyltransferase: Palpr_2569.
3. Precorrin 3A <=> Precorrin 3B. Reaction R05217. No gene is listed for this step.
4. Precorrin 3B <=> Precorrin 4. S-Adenosyl-L-methionine + Precorrin 3B <=> S-Adenosyl-L-homocysteine + Precorrin 4 (R05180, EC 2.1.1.131). Catalysed by precorrin-3B C17-methyltransferase / cobalt-factor III methyltransferase: Palpr_2572.
5. Precorrin 4 <=> Precorrin 5. S-Adenosyl-L-methionine + Precorrin 4 <=> S-Adenosyl-L-homocysteine + Precorrin 5 (R05181, EC 2.1.1.133). Catalysed by precorrin-4/cobalt-precorrin-4 C11-methyltransferase: precorrin-4 C11-methyltransferase.
6. Precorrin 5 <=> Precorrin 6X. Reaction R05219. No gene is listed for this step.
7. Precorrin 6X <=> Precorrin 6Y. Precorrin 6Y + NADP+ <=> Precorrin 6X + NADPH + H+ (R05150, EC 1.3.1.54). Catalysed by precorrin-6A/cobalt-precorrin-6A reductase: Palpr_2573.
8. Precorrin 6Y <=> Precorrin 8X. Reaction R05149. No gene is listed for this step.
9. Precorrin 8X <=> Hydrogenobyrinate (R05177, EC 5.4.99.61). Catalysed by precorrin-8X/cobalt-precorrin-8 methylmutase: Palpr_2565.
10. Hydrogenobyrinate <=> Hydrogenobyrinate a,c diamide. Hydrogenobyrinate + 2 L-Glutamine + 2 ATP + 2 H2O <=> Hydrogenobyrinate a,c diamide + 2 Orthophosphate + 2 L-Glutamate + 2 ADP (R05224, EC 6.3.5.9). Catalysed by cobyrinic acid a,c-diamide synthase: Palpr_2564.
11. Hydrogenobyrinate a,c diamide <=> Cob(II)yrinate a,c diamide. Reaction R05227. No gene is listed for this step.

## De novo pyrimidine biosynthesis, glutamine (+ PRPP) => UMP (module M00051, partly present)
1. L-Glutamine <=> Carbamoyl phosphate. 2 ATP + L-Glutamine + HCO3- + H2O <=> 2 ADP + Orthophosphate + L-Glutamate + Carbamoyl phosphate (R00575, EC 6.3.5.5). Catalysed by carbamoyl-phosphate synthase large subunit: Palpr_0512, Palpr_0951.
2. Carbamoyl phosphate <=> N-Carbamoyl-L-aspartate. Carbamoyl phosphate + L-Aspartate <=> Orthophosphate + N-Carbamoyl-L-aspartate (R01397, EC 2.1.3.2). Catalysed by aspartate carbamoyltransferase catalytic subunit: Palpr_0482; aspartate carbamoyltransferase regulatory subunit: Palpr_0483.
3. N-Carbamoyl-L-aspartate <=> (S)-Dihydroorotate. (S)-Dihydroorotate + H2O <=> N-Carbamoyl-L-aspartate (R01993, EC 3.5.2.3). Catalysed by dihydroorotase: Palpr_0933.
4. (S)-Dihydroorotate <=> Orotate. (S)-Dihydroorotate + NAD+ <=> Orotate + H+ + NADH (R01869, EC 1.3.1.14). Catalysed by dihydroorotate dehydrogenase electron transfer subunit: Palpr_0737; dihydroorotate dehydrogenase (NAD+) catalytic subunit: Palpr_0736.
5. Orotate + 5-Phospho-alpha-D-ribose 1-diphosphate <=> Orotidine 5'-phosphate. Orotidine 5'-phosphate + Diphosphate <=> Orotate + 5-Phospho-alpha-D-ribose 1-diphosphate (R01870, EC 2.4.2.10). Catalysed by orotate phosphoribosyltransferase: Palpr_1908.
6. Orotidine 5'-phosphate <=> UMP. Orotidine 5'-phosphate <=> UMP + CO2 (R00965, EC 4.1.1.23). Catalysed by orotidine-5'-phosphate decarboxylase: Palpr_0777.

## Pimeloyl-ACP biosynthesis, BioC-BioH pathway, malonyl-ACP => pimeloyl-ACP (module M00572, partly present)
1. Malonyl-[acyl-carrier protein] <=> Malonyl-[acp] methyl ester. Reaction R09543. No gene is listed for this step.
2. Malonyl-[acp] methyl ester <=> 3-Ketoglutaryl-[acp] methyl ester. Malonyl-[acp] methyl ester + Malonyl-[acyl-carrier protein] <=> 3-Ketoglutaryl-[acp] methyl ester + CO2 + Acyl-carrier protein (R10115, EC 2.3.1.179). Catalysed by 3-oxoacyl-[acyl-carrier-protein] synthase II: Palpr_2155.
3. 3-Ketoglutaryl-[acp] methyl ester <=> 3-Hydroxyglutaryl-[acp] methyl ester. 3-Ketoglutaryl-[acp] methyl ester + NADPH + H+ <=> 3-Hydroxyglutaryl-[acp] methyl ester + NADP+ (R10116, EC 1.1.1.100). Catalysed by 3-oxoacyl-[acyl-carrier protein] reductase: Palpr_0380.
4. 3-Hydroxyglutaryl-[acp] methyl ester <=> Enoylglutaryl-[acp] methyl ester. Reaction R10117. No gene is listed for this step.
5. Enoylglutaryl-[acp] methyl ester <=> Glutaryl-[acp] methyl ester. Enoylglutaryl-[acp] methyl ester + NADPH + H+ <=> Glutaryl-[acp] methyl ester + NADP+ (R10118, EC 1.3.1.10). Catalysed by enoyl-[acyl-carrier protein] reductase I: Palpr_1739.
6. Glutaryl-[acp] methyl ester <=> 3-Ketopimeloyl-[acp] methyl ester. Glutaryl-[acp] methyl ester + Malonyl-[acyl-carrier protein] <=> 3-Ketopimeloyl-[acp] methyl ester + CO2 + Acyl-carrier protein (R10119, EC 2.3.1.179). Catalysed by 3-oxoacyl-[acyl-carrier-protein] synthase II: Palpr_2155.
7. 3-Ketopimeloyl-[acp] methyl ester <=> 3-Hydroxypimeloyl-[acp] methyl ester. 3-Ketopimeloyl-[acp] methyl ester + NADPH + H+ <=> 3-Hydroxypimeloyl-[acp] methyl ester + NADP+ (R10120, EC 1.1.1.100). Catalysed by 3-oxoacyl-[acyl-carrier protein] reductase: Palpr_0380.
8. 3-Hydroxypimeloyl-[acp] methyl ester <=> Enoylpimeloyl-[acp] methyl ester. Reaction R10121. No gene is listed for this step.
9. Enoylpimeloyl-[acp] methyl ester <=> Pimeloyl-[acyl-carrier protein] methyl ester. Enoylpimeloyl-[acp] methyl ester + NADPH + H+ <=> Pimeloyl-[acyl-carrier protein] methyl ester + NADP+ (R10122, EC 1.3.1.10). Catalysed by enoyl-[acyl-carrier protein] reductase I: Palpr_1739.
10. Pimeloyl-[acyl-carrier protein] methyl ester <=> Pimeloyl-[acyl-carrier protein]. Reaction R09725. No gene is listed for this step.

## Shikimate pathway, phosphoenolpyruvate + erythrose-4P => chorismate (module M00022, partly present)
1. Phosphoenolpyruvate + D-Erythrose 4-phosphate <=> 2-Dehydro-3-deoxy-D-arabino-heptonate 7-phosphate. Reaction R01826. No gene is listed for this step.
2. 2-Dehydro-3-deoxy-D-arabino-heptonate 7-phosphate <=> 3-Dehydroquinate. 2-Dehydro-3-deoxy-D-arabino-heptonate 7-phosphate <=> 3-Dehydroquinate + Orthophosphate (R03083, EC 4.2.3.4). Catalysed by 3-dehydroquinate synthase: Palpr_1516.
3. 3-Dehydroquinate <=> 3-Dehydroshikimate. 3-Dehydroquinate <=> 3-Dehydroshikimate + H2O (R03084, EC 4.2.1.10). Catalysed by 3-dehydroquinate dehydratase II: Palpr_2246.
4. 3-Dehydroshikimate <=> Shikimate. Reaction R02413. No gene is listed for this step.
5. Shikimate <=> Shikimate 3-phosphate. ATP + Shikimate <=> ADP + Shikimate 3-phosphate (R02412, EC 2.7.1.71). Catalysed by shikimate kinase: Palpr_1843.
6. Shikimate 3-phosphate <=> 5-O-(1-Carboxyvinyl)-3-phosphoshikimate. Phosphoenolpyruvate + Shikimate 3-phosphate <=> Orthophosphate + 5-O-(1-Carboxyvinyl)-3-phosphoshikimate (R03460, EC 2.5.1.19). Catalysed by 3-phosphoshikimate 1-carboxyvinyltransferase: Palpr_2791.
7. 5-O-(1-Carboxyvinyl)-3-phosphoshikimate <=> Chorismate. 5-O-(1-Carboxyvinyl)-3-phosphoshikimate <=> Chorismate + Orthophosphate (R01714, EC 4.2.3.5). Catalysed by chorismate synthase: Palpr_3050.

## Pyrimidine deoxyribonucleotide biosynthesis, UDP => dTTP (module M00938, partly present)
1. UDP <=> dUDP. Reaction R02018 (Palpr_0610), as in step 7 of module M00053.
2. dUDP <=> dUTP. Reaction R02331 (Palpr_2390), as in step 8 of module M00053.
3. dUTP <=> dUMP. dUTP + H2O <=> dUMP + Diphosphate (R02100, EC 3.6.1.23). Catalysed by dUTP diphosphatase: Palpr_2021.
4. dUMP <=> dTMP. dUMP + 5,10-Methylenetetrahydrofolate <=> Dihydrofolate + dTMP (R02101, EC 2.1.1.45). Catalysed by thymidylate synthase: Palpr_0860.
5. dTMP <=> dTDP. Reaction R02094. No gene is listed for this step.
6. dTDP <=> dTTP. ATP + dTDP <=> ADP + dTTP (R02093, EC 2.7.4.6). Catalysed by nucleoside-diphosphate kinase: Palpr_2390.

## CDP-Tyv biosynthesis, Glc-1P => CDP-Par => CDP-Tyv (module M01029, partly present)
1. D-Glucose 1-phosphate <=> CDP-glucose. CTP + D-Glucose 1-phosphate <=> Diphosphate + CDP-glucose (R00956, EC 2.7.7.33). Catalysed by glucose-1-phosphate cytidylyltransferase: Palpr_0970.
2. CDP-glucose <=> CDP-4-dehydro-6-deoxy-D-glucose. CDP-glucose <=> CDP-4-dehydro-6-deoxy-D-glucose + H2O (R02426, EC 4.2.1.45). Catalysed by CDP-glucose 4,6-dehydratase: Palpr_0969.
3. CDP-4-dehydro-6-deoxy-D-glucose <=> CDP-4-dehydro-3,6-dideoxy-D-glucose. CDP-4-dehydro-3,6-dideoxy-D-glucose + NAD+ + H2O <=> CDP-4-dehydro-6-deoxy-D-glucose + NADH + H+ (R03391, EC 1.17.1.1). Catalysed by CDP-4-dehydro-6-deoxyglucose reductase, E1: Palpr_0972. Alternatively: CDP-4-dehydro-3,6-dideoxy-D-glucose + NADP+ + H2O <=> CDP-4-dehydro-6-deoxy-D-glucose + NADPH + H+ (R03392, EC 1.17.1.1). Catalysed by CDP-4-dehydro-6-deoxyglucose reductase, E1: Palpr_0972.
